EMBL GEMs Variovorax paradoxus 110B: Propanoate metabolism
Organism: Variovorax paradoxus 110B
3 reactions and 6 genes.
The model file names no subsystems; reactions are grouped by the subsystem or pathway that their identifiers have in BiGG, VMH, KEGG or MetaCyc, so a group may be only a fragment of its pathway.

reaction | equation | compartment | EC | gene rule | PMID
Acetyl-CoA synthase (propionate) | ATP + CoA + Propionate (n-C3:0) => AMP + Propanoyl-CoA + Diphosphate | cytosol | 6.2.1.17 | WP_019653533.1 or WP_019657359.1 | -
Propionyl-CoA carboxylase | ATP + Bicarbonate + Propanoyl-CoA => ADP + H+ + (S)-Methylmalonyl-CoA + Phosphate | cytosol | 6.4.1.3 | WP_019653955.1 and WP_019655465.1 | -
(S)-Methylmalonate semialdehyde:NAD+ oxidoreductase (CoA-propanoylating) | CoA + NAD+ + (S)-Methylmalonate semialdehyde => CO2 + NADH + Propanoyl-CoA | cytosol | 1.2.1.27 | WP_019652018.1 or WP_019655430.1 | -